Valine, leucine and isoleucine degradation in Inquilinus limosus DSM 16000
Subsystem of EMBL GEMs Inquilinus limosus DSM 16000, a genome-scale metabolic model of Inquilinus limosus DSM 16000. It holds 5 reactions and 4 genes.
The model file names no subsystems; reactions are grouped by the subsystem or pathway that their identifiers have in BiGG, VMH, KEGG or MetaCyc, so a group may be only a fragment of its pathway.

- H2O + 2-Methylprop-2-enoyl-CoA -> (S)-3-Hydroxyisobutyryl-CoA in the cytosol. 3-hydroxyacyl-CoA dehydratase (3-hydroxyisobutyryl-CoA) (mitochondria) (EC 4.2.1.17), no gene assigned.
- H2O + Trans-2-Methylbut-2-enoyl-CoA <-> (S)-3-Hydroxy-2-methylbutyryl-CoA in the cytosol. 2 Methylprop 2 enoyl CoA  2 Methylbut 2 enoyl CoA (EC 4.2.1.17), encoded by WP_026871696.1.
- NAD+ + (S)-3-Hydroxy-2-methylbutyryl-CoA <-> H+ + NADH + 2-Methyl-3-acetoacetyl-CoA in the cytosol. 3 hydroxyacyl CoA dehydrogenase  2 Methylacetoacetyl CoA (EC 1.1.1.35), encoded by WP_026874060.1.
- CoA + 2-Methyl-3-acetoacetyl-CoA -> Acetyl-CoA + Propanoyl-CoA in the cytosol. 2-Methylacetyl-CoA thiolase (EC 2.3.1.9), encoded by WP_026873829.1 or WP_026874061.1.
- (S)-3-Methyl-2-oxopentanoate + CoA + NAD+ -> CO2 + NADH + 2-Methylbutanoyl-CoA in the cytosol. 2-oxoisovalerate dehydrogenase (acylating; 3-methyl-2-oxopentanoate) (EC 1.2.1.25), no gene assigned.